One subsystem of AGORA2 Staphylococcus aureus M0489, a genome-scale metabolic model of Staphylococcus aureus M0489, version 2.01: 3 reactions and 1 gene.

1. Myo-Inositol 1-Phosphatase, EC 3.1.3.25
   H2O + 1D-myo-inositol 1-phosphate(2-) → myo-inositol + phosphate  (cytosol)
   Genes: U1A_RS13395

2. Myo-Inositol 3-Phosphatase, EC 3.1.3.25
   H2O + 1D-myo-inositol 3-phosphate(2-) → myo-inositol + phosphate  (cytosol)
   Genes: U1A_RS13395

3. Myo-Inositol 4-Phosphatase, EC 3.1.3.25
   H2O + 1D-myo-inositol 4-phosphate(2-) → myo-inositol + phosphate  (cytosol)
   Genes: U1A_RS13395

Subsystem: Inositol phosphate metabolism